One subsystem of bin5.fa_assembly.RAST.mdl (vicru93/Community-scale-metabolic-modelling-in-AD), a genome-scale metabolic model of an organism or community that the file does not name: 32 reactions and 34 genes.
The model file names no subsystems; reactions are grouped by the subsystem or pathway that their identifiers have in BiGG, VMH, KEGG or MetaCyc, so a group may be only a fragment of its pathway.

1. IMP:diphosphate phospho-D-ribosyltransferase, EC 2.4.2.8
   PRPP + HYXN => PPi + H+ + IMP  (cytosol)
   Genes: bin5.fa_assembly.RAST.CDS.1865_mRNA and bin5.fa_assembly.RAST.CDS.1865
   Rhea 17976, 17975; KEGG R01132; MetaNetX MNXR100752

2. Inosine 5'-monophosphate phosphohydrolase, EC 3.1.3.99, 3.1.3.5
   H2O + IMP => Phosphate + Inosine  (cytosol)
   Genes: (bin5.fa_assembly.RAST.CDS.213_mRNA and bin5.fa_assembly.RAST.CDS.213) or (bin5.fa_assembly.RAST.CDS.1188_mRNA and bin5.fa_assembly.RAST.CDS.1188)
   Rhea 27721, 27719; KEGG R01126; MetaNetX MNXR102030

3. IMP 1,2-hydrolase (decyclizing), EC 3.5.4.10, 2.1.2.3
   H2O + IMP <=> FAICAR  (cytosol)
   Genes: bin5.fa_assembly.RAST.CDS.2066 and bin5.fa_assembly.RAST.CDS.563
   Rhea 18448; KEGG R01127; MetaNetX MNXR100783

4. 10-Formyltetrahydrofolate:5'-phosphoribosyl-5-amino-4-imidazolecarboxamide formyltransferase, EC 2.1.2.3
   10-Formyltetrahydrofolate + AICAR <=> Tetrahydrofolate + FAICAR  (cytosol)
   Genes: bin5.fa_assembly.RAST.CDS.2066 and bin5.fa_assembly.RAST.CDS.563
   Rhea 22195; KEGG R04560; MetaNetX MNXR139287

5. 10-Formyltetrahydrofolate:5'-phosphoribosylglycinamide formyltransferase, EC 2.1.2.2
   10-Formyltetrahydrofolate + GAR <=> H+ + Tetrahydrofolate + N-Formyl-GAR  (cytosol)
   Genes: bin5.fa_assembly.RAST.CDS.350_mRNA and bin5.fa_assembly.RAST.CDS.350
   Rhea 15056; KEGG R04325; MetaNetX MNXR139268

6. IMP:NAD+ oxidoreductase, EC 1.1.1.205
   H2O + NAD + IMP <=> NADH + H+ + XMP  (cytosol)
   Genes: bin5.fa_assembly.RAST.CDS.772
   Rhea 11711; KEGG R01130; MetaNetX MNXR100830, MNXR138530

7. Xanthosine-5'-phosphate:L-glutamine amido-ligase (AMP-forming), EC 6.3.5.2
   H2O + ATP + L-Glutamine + XMP => PPi + AMP + L-Glutamate + 3 H+ + GMP  (cytosol)
   Genes: (bin5.fa_assembly.RAST.CDS.241 and bin5.fa_assembly.RAST.CDS.486) or (bin5.fa_assembly.RAST.CDS.241 and bin5.fa_assembly.RAST.CDS.486)
   Rhea 11681, 11683; KEGG R01231; MetaNetX MNXR138486, MNXR100384

8. Guanosine 5'-monophosphate phosphohydrolase, EC 3.1.3.5
   H2O + GMP => Phosphate + Guanosine  (cytosol)
   Genes: (bin5.fa_assembly.RAST.CDS.213_mRNA and bin5.fa_assembly.RAST.CDS.213) or (bin5.fa_assembly.RAST.CDS.1188_mRNA and bin5.fa_assembly.RAST.CDS.1188)
   Rhea 27715, 27717; KEGG R01227; MetaNetX MNXR100381

9. ATP:GMP phosphotransferase, EC 2.7.4.8
   ATP + H+ + GMP <=> ADP + GDP  (cytosol)
   Genes: bin5.fa_assembly.RAST.CDS.1514 and bin5.fa_assembly.RAST.CDS.1514_mRNA
   Rhea 20783; KEGG R00332; MetaNetX MNXR100144

10. Xanthosine 5'-phosphate phosphohydrolase, EC 3.1.3.5
   H2O + XMP => Phosphate + Xanthosine  (cytosol)
   Genes: (bin5.fa_assembly.RAST.CDS.213_mRNA and bin5.fa_assembly.RAST.CDS.213) or (bin5.fa_assembly.RAST.CDS.1188_mRNA and bin5.fa_assembly.RAST.CDS.1188)
   Rhea 28531, 28533; KEGG R02719; MetaNetX MNXR138658, MNXR102029

11. XTP pyrophosphohydrolase, EC 3.6.1.66, 3.6.1.-, 3.6.1.19
   H2O + XTP => PPi + 2 H+ + XMP  (cytosol)
   Genes: bin5.fa_assembly.RAST.CDS.1731
   Rhea 28613, 28611; KEGG R02720; MetaNetX MNXR102051, MNXR138659

12. Inosine 5'-triphosphate pyrophosphohydrolase, EC 3.6.1.-, 3.6.1.8, 3.6.1.19
   H2O + ITP => PPi + 2 H+ + IMP  (cytosol)
   Genes: bin5.fa_assembly.RAST.CDS.1731
   Rhea 29402, 29400; KEGG R00720; MetaNetX MNXR102056

13. ATP:AMP phosphotransferase, EC 2.7.4.3
   ATP + AMP + H+ <=> 2 ADP  (cytosol)
   Genes: bin5.fa_assembly.RAST.CDS.200 and bin5.fa_assembly.RAST.CDS.200_mRNA
   Rhea 12976; KEGG R00127; MetaNetX MNXR95450

14. 2'-Deoxyguanosine 5'-monophosphate phosphohydrolase, EC 3.1.3.5
   H2O + dGMP => Phosphate + Deoxyguanosine  (cytosol)
   Genes: (bin5.fa_assembly.RAST.CDS.213_mRNA and bin5.fa_assembly.RAST.CDS.213) or (bin5.fa_assembly.RAST.CDS.1188_mRNA and bin5.fa_assembly.RAST.CDS.1188)
   Rhea 29382; KEGG R01968; MetaNetX MNXR102038

15. 5-phosphoribosylamine:diphosphate phospho-alpha-D-ribosyltransferase (glutamate-amidating), EC 2.4.2.14
   H2O + L-Glutamine + PRPP => PPi + L-Glutamate + H+ + 5-Phosphoribosylamine  (cytosol)
   Genes: bin5.fa_assembly.RAST.CDS.1833 and bin5.fa_assembly.RAST.CDS.1833_mRNA
   Rhea 14908; KEGG R01072; MetaNetX MNXR100287

16. Adenosine 5'-monophosphate phosphohydrolase, EC 3.1.3.5
   H2O + AMP => Phosphate + Adenosine  (cytosol)
   Genes: bin5.fa_assembly.RAST.CDS.213_mRNA and bin5.fa_assembly.RAST.CDS.213
   Rhea 29378, 29376; KEGG R00183; MetaNetX MNXR102037

17. ATP:(d)GMP phosphotransferase, EC 2.7.4.12, 2.7.4.8
   ATP + H+ + dGMP <=> ADP + dGDP  (cytosol)
   Genes: bin5.fa_assembly.RAST.CDS.1514 and bin5.fa_assembly.RAST.CDS.1514_mRNA
   Rhea 12700, 12698; KEGG R02090; MetaNetX MNXR97320

18. ATP:dGDP phosphotransferase, EC 2.7.4.6
   ATP + dGDP => ADP + dGTP  (cytosol)
   Rhea 27693, 27691; KEGG R01857; MetaNetX MNXR96118

19. GMP:diphosphate 5-phospho-alpha-D-ribosyltransferase, EC 2.4.2.7, 2.4.2.8, 2.4.2.22
   PRPP + Guanine => PPi + H+ + GMP  (cytosol)
   Genes: bin5.fa_assembly.RAST.CDS.1865_mRNA and bin5.fa_assembly.RAST.CDS.1865
   Rhea 25427; KEGG R01229; MetaNetX MNXR100409

20. 2'-Deoxyadenosine 5'-diphosphate:oxidized-thioredoxin 2'-oxidoreductase, EC 1.17.4.1
   ADP + trdrd => H2O + dADP + trdox  (cytosol)
   Genes: (bin5.fa_assembly.RAST.CDS.1175_mRNA and bin5.fa_assembly.RAST.CDS.1175) or (bin5.fa_assembly.RAST.CDS.1176 and bin5.fa_assembly.RAST.CDS.1176_mRNA)
   Rhea 28036, 28037; KEGG R02017; MetaNetX MNXR104060

21. ATP:dAMP phosphotransferase, EC 2.7.4.11, 2.7.4.3
   ATP + H+ + dAMP <=> ADP + dADP  (cytosol)
   Genes: bin5.fa_assembly.RAST.CDS.200 and bin5.fa_assembly.RAST.CDS.200_mRNA
   Rhea 23103; KEGG R01547; MetaNetX MNXR96117

22. ATP:sulfate adenylyltransferase, EC 2.7.7.4
   ATP + Sulfate <=> PPi + APS  (cytosol)
   Genes: bin5.fa_assembly.RAST.CDS.1136 and bin5.fa_assembly.RAST.CDS.1136_mRNA
   Rhea 18136; KEGG R00529; MetaNetX MNXR104240

23. ATP diphosphate-lyase (cyclizing; 3',5'-cyclic-AMP-forming), EC 4.6.1.1
   ATP => PPi + H+ + cAMP  (cytosol)
   Genes: bin5.fa_assembly.RAST.CDS.1454 and bin5.fa_assembly.RAST.CDS.1454_mRNA
   Rhea 15390, 15392; KEGG R00089; MetaNetX MNXR95444

24. 2-(Formamido)-N1-(5-phosphoribosyl)acetamidine cyclo-ligase (ADP-forming), EC 6.3.3.1
   ATP + 5'-Phosphoribosylformylglycinamidine => ADP + Phosphate + H+ + AIR  (cytosol)
   Genes: bin5.fa_assembly.RAST.CDS.349_mRNA and bin5.fa_assembly.RAST.CDS.349
   Rhea 23033, 23035; KEGG R04208; MetaNetX MNXR108734, MNXR139261

25. 5-amino-1-(5-phospho-D-ribosyl)imidazole:carbon-dioxide ligase (ADP-forming), EC 6.3.4.18
   ATP + H2CO3 + AIR => ADP + Phosphate + H+ + 5-phosphoribosyl-5-carboxyaminoimidazole  (cytosol)
   Genes: bin5.fa_assembly.RAST.CDS.1581 and bin5.fa_assembly.RAST.CDS.1581_mRNA
   Rhea 19320, 19318; KEGG R07404; MetaNetX MNXR111053

26. GTP phosphohydrolase (vesicle-releasing), EC 3.6.1.5, 3.6.5.4, 3.6.1.15, 3.6.5.3, 3.6.5.2, 3.6.5.1, 3.6.5.6, 3.6.5.5
   H2O + GTP => Phosphate + GDP + H+  (cytosol)
   Genes: bin5.fa_assembly.RAST.CDS.953 and bin5.fa_assembly.RAST.CDS.953_mRNA
   Rhea 19672, 19670; KEGG R00335; MetaNetX MNXR102043

27. 2'-Deoxyadenosine 5'-monophosphate phosphohydrolase, EC 3.1.3.5
   H2O + dAMP => Phosphate + Deoxyadenosine  (cytosol)
   Genes: (bin5.fa_assembly.RAST.CDS.213_mRNA and bin5.fa_assembly.RAST.CDS.213) or (bin5.fa_assembly.RAST.CDS.1188_mRNA and bin5.fa_assembly.RAST.CDS.1188)
   Rhea 29374; KEGG R02088; MetaNetX MNXR102036

28. 2'-Deoxyguanosine 5'-diphosphate:oxidized-thioredoxin 2'-oxidoreductase, EC 1.17.4.1
   GDP + trdrd => H2O + dGDP + trdox  (cytosol)
   Genes: bin5.fa_assembly.RAST.CDS.1176 and bin5.fa_assembly.RAST.CDS.1175_mRNA and bin5.fa_assembly.RAST.CDS.1176_mRNA and bin5.fa_assembly.RAST.CDS.1175
   Rhea 28033, 28032; KEGG R02019; MetaNetX MNXR104062

29. 2'-Deoxyinosine-5'-triphosphate pyrophosphohydrolase, EC 3.6.1.-, 3.6.1.19
   H2O + dITP => PPi + 2 H+ + dIMP  (cytosol)
   Genes: bin5.fa_assembly.RAST.CDS.1731
   Rhea 28345, 28343; KEGG R03531; MetaNetX MNXR102050

30. rxn04457
   5-Hydroxy-2-oxo-4-ureido-2,5-dihydro-1H-imidazole-5-carboxylate => CO2 + (R)-Allantoin  (cytosol)
   KEGG R06605; MetaNetX MNXR110387

31. ATP hydrolysis, EC 3.6.1.5, 3.6.3.25, 3.6.4.3, 3.6.3.8, 3.6.3.28, 3.6.3.35, 3.6.4.1, 3.6.3.3, 3.6.4.10, 3.6.3.1, 3.6.4.9, 3.6.3.52, 3.6.1.3, 3.6.3.31, 3.6.3.22, 3.6.3.48, 3.6.4.2, 3.6.3.40, 3.6.3.41, 3.6.3.44, 3.6.3.17, 3.6.3.38, 3.6.3.47, 3.6.3.51, 3.6.3.49, 3.6.4.11, 3.6.3.18, 3.6.3.32, 3.6.3.43, 3.6.3.9, 3.6.3.7, 3.6.4.6, 3.6.3.24, 3.6.3.4, 3.6.3.16, 3.6.3.14, 3.6.3.21, 3.6.3.36, 3.6.3.53, 3.6.3.20, 3.6.3.2, 3.6.1.15, 3.6.3.12, 3.6.4.8, 3.6.3.34, 3.6.3.23, 3.6.4.13, 3.6.3.46, 3.6.3.55, 3.6.4.4, 3.6.3.26, 3.6.3.54, 3.6.3.27, 3.6.3.19, 3.6.3.29, 3.6.3.39, 3.6.3.6, 3.6.4.5, 3.6.3.37, 3.6.3.15, 3.6.3.30, 3.6.4.7, 3.6.3.50, 3.6.3.10, 3.6.3.42, 3.6.4.12, 3.6.3.33, 3.6.3.5, 3.6.1.8, 3.6.3.11
   ATP + H2O => ADP + Phosphate + H+  (cytosol)
   Rhea 14676, 20624; KEGG R10531, R00086; MetaNetX MNXR104732, MNXR96131

32. ATP:GDP phosphotransferase, EC 2.7.4.6
   ATP + GDP => ADP + GTP  (cytosol)
   Rhea 27689, 27687; KEGG R00330; MetaNetX MNXR96119

Subsystem: Purine metabolism